Evidenced-Zma-Model_SEED_model (cropsinsilico/tissue-specific-FBA-models): Carbon fixation in photosynthetic organisms
Organism: Zea mays
9 reactions and 20 genes.
The model file names no subsystems; reactions are grouped by the subsystem or pathway that their identifiers have in BiGG, VMH, KEGG or MetaCyc, so a group may be only a fragment of its pathway.

1. 3-phospho-D-glycerate carboxy-lyase dimerizing; D-ribulose-1 5-bisphosphate-forming (rxn00018_c0), EC 4.1.1.39
   2 3-Phosphoglycerate + 2 H+ => D-Ribulose 1,5-bisphosphate + H2O + CO2  (cytosol_0)
   Genes: GRMZM2G098520_T01.CDS or GRMZM2G098520_T02.CDS or GRMZM2G113033_T02.CDS or GRMZM2G113033_T01.CDS

2. ribulose diphosphate carboxylase/oxygenase d0 (rxn20788_d0), EC 4.1.1.39
   2 3-Phosphoglycerate + 2 H+ => D-Ribulose 1,5-bisphosphate + H2O + CO2  (plastid_0)
   Genes: GRMZM2G098520_T01.CDS or GRMZM2G098520_T02.CDS or GRMZM2G113033_T02.CDS or GRMZM2G113033_T01.CDS

3. 3-phospho-D-glycerate carboxy-lyase dimerizing; D-ribulose-1 5-bisphosphate-forming x0 (rxn00018_x0), EC 4.1.1.39
   2 3-Phosphoglycerate + 2 H+ => D-Ribulose 1,5-bisphosphate + H2O + CO2  (peroxisome_0)
   Genes: GRMZM2G113033_T02.CDS or GRMZM2G113033_T01.CDS

4. ATP:D-ribulose-5-phosphate 1-phosphotransferase (rxn01111_c0), EC 2.7.1.19
   ATP + D-Ribulose5-phosphate => ADP + D-Ribulose 1,5-bisphosphate + H+  (cytosol_0)
   Genes: GRMZM2G026024_T01.CDS or GRMZM2G162529_T01.CDS or GRMZM2G162529_T02.CDS or GRMZM2G026024_T02.CDS

5. 5-phosphoribulose kinase (rxn28078_d0), EC 2.7.1.19
   ATP + D-Ribulose5-phosphate => ADP + D-Ribulose 1,5-bisphosphate + H+  (plastid_0)
   Genes: GRMZM2G026024_T01.CDS or GRMZM2G162529_T01.CDS or GRMZM2G162529_T02.CDS or GRMZM2G026024_T02.CDS

6. Sedoheptulose 1,7-bisphosphate D-glyceraldehyde-3-phosphate-lyase (rxn01334_c0), EC 4.1.2.13
   Sedoheptulose 1,7-bisphosphate <=> Glycerone-phosphate + D-Erythrose4-phosphate  (cytosol_0)
   Genes: GRMZM2G066024_T01.CDS or GRMZM2G155253_T02.CDS or GRMZM2G155253_T01.CDS or GRMZM2G069195_T01.CDS or GRMZM2G057823_T01.CDS or GRMZM2G046284_T01.CDS or GRMZM2G345493_T03.CDS or GRMZM2G046284_T02.CDS or GRMZM2G089365_T02.CDS or GRMZM2G089365_T01.CDS or GRMZM2G345493_T01.CDS or GRMZM2G345493_T02.CDS

7. SEDOBISALDOL-RXN (rxn28981_d0), EC 4.1.2.13
   Sedoheptulose 1,7-bisphosphate <=> Glycerone-phosphate + D-Erythrose4-phosphate  (plastid_0)
   Genes: GRMZM2G069195_T01.CDS or GRMZM2G046284_T01.CDS or GRMZM2G046284_T02.CDS or GRMZM2G089365_T02.CDS or GRMZM2G089365_T01.CDS or GRMZM2G155253_T02.CDS or GRMZM2G155253_T01.CDS

8. Sedoheptulose 1 7-bisphosphate D-glyceraldehyde-3-phosphate-lyase m0 (rxn31868_m0), EC 4.1.2.13
   Sedoheptulose 1,7-bisphosphate <=> Glycerone-phosphate + D-Erythrose4-phosphate  (mitochondria_0)
   Genes: GRMZM2G069195_T01.CDS or GRMZM2G089365_T02.CDS or GRMZM2G089365_T01.CDS

9. 3-phospho-D-glycerate carboxy-lyase (dimerizing) (rxn38286_n0), EC 4.1.1.39
   H2O + CO2 + D-Ribulose 1,5-bisphosphate <=> 2 3-Phosphoglycerate + 2 H+  (nucleus_0)
   Genes: GRMZM2G098520_T01.CDS or GRMZM2G098520_T02.CDS or GRMZM2G113033_T02.CDS or GRMZM2G113033_T01.CDS

Genes: GRMZM2G098520_T01.CDS, GRMZM2G098520_T02.CDS, GRMZM2G113033_T02.CDS, GRMZM2G113033_T01.CDS, GRMZM2G026024_T01.CDS, GRMZM2G162529_T01.CDS, GRMZM2G162529_T02.CDS, GRMZM2G026024_T02.CDS, GRMZM2G066024_T01.CDS, GRMZM2G155253_T02.CDS, GRMZM2G155253_T01.CDS, GRMZM2G069195_T01.CDS, GRMZM2G057823_T01.CDS, GRMZM2G046284_T01.CDS, GRMZM2G345493_T03.CDS, GRMZM2G046284_T02.CDS, GRMZM2G089365_T02.CDS, GRMZM2G089365_T01.CDS, GRMZM2G345493_T01.CDS, GRMZM2G345493_T02.CDS